585531.7 (emmamglass/ProbioticsAndWomensHealth): Lysine biosynthesis
Organism: Aeromicrobium marinum DSM 15272
12 reactions and 22 genes.
The model file names no subsystems; reactions are grouped by the subsystem or pathway that their identifiers have in BiGG, VMH, KEGG or MetaCyc, so a group may be only a fragment of its pathway.
Identifiers like aeb:C6I20_02435 are KEGG genes, often of other species, which seem to stand in for this genome's matching genes.

reaction | equation | compartment | EC | gene rule | PMID
rxn01973_c: N-Succinyl-LL-2,6-diaminoheptanedioate amidohydrolase | N-Succinyl-L-2,6-diaminopimelate + H2O ⇌ Succinate + LL-2,6-Diaminopimelate | cytosol | 3.5.1.18 | aeb:C6I20_02435 or amyc:CU254_17075 | -
rxn27789_c: DAPE | LL-2,6-Diaminopimelate ⇌ meso-2,6-Diaminopimelate | cytosol | 5.1.1.7 | aeb:C6I20_08230 | -
rxn27788_c: DAP-decarboxylase | meso-2,6-Diaminopimelate + H+ → L-Lysine + CO2 | cytosol | 4.1.1.20 | caer:CSV91_01285 or aef:GEV26_12595 | -
rxn00510_c: N6-(L-1,3-Dicarboxypropyl)-L-Lysine:Nad+ Oxidoreductase (L-Lysine-Forming) | Saccharopine + H2O + NAD ⇌ NADH + 2-Oxoglutarate + L-Lysine + H+ | cytosol | 1.5.1.7 | rle:RL0376 or msm:MSMEG_4632 | -
rxn17384_c: 2-Aminoadipic Aminotransferase | 2-Oxoglutarate + L-2-Aminoadipate ⇌ L-Glutamate + 2-Oxoadipate | cytosol | 2.6.1.39 | ctm:Cabther_A1999 or dai:Desaci_2415 or jag:GJA_900 | -
rxn03087_c: N-Succinyl-L-2,6-Diaminoheptanedioate:2-Oxoglutarate Amino-Transferase | 2-Oxoglutarate + N-Succinyl-L-2,6-diaminopimelate ⇌ N-Succinyl-L-2-amino-6-oxopimelate + L-Glutamate | cytosol | 2.6.1.17 | aez:C3E78_10035 or aeb:C6I20_13975 | -
rxn03031_c: Succinyl-Coa:2,3,4,5-Tetrahydropyridine-2,6-Dicarboxylate N-Succinyltransferase | H2O + Succinyl-CoA + tetrahydrodipicolinate ⇌ N-Succinyl-L-2-amino-6-oxopimelate + CoA | cytosol | 2.3.1.117 | aer:AERYTH_05655 or slau:SLA_1436 | -
rxn02011_c: Udp-N-Acetylmuramoyl-L-Alanyl-D-Glutamate:(L)-Meso-2,6-Diaminoheptanedioate Gamma-Ligase (Adp-Forming) | UDP-N-acetylmuramoyl-L-alanyl-D-glutamate + ATP + meso-2,6-Diaminopimelate → UDP-N-acetylmuramoyl-L-alanyl-D-gamma-glutamyl-meso-2-6-diaminopimelate + ADP + Phosphate + H+ | cytosol | 6.3.2.13 | actn:L083_2014 or aer:AERYTH_10580 | -
rxn13914_c: UDP-N-acetylmuramoyl-L-alanyl-D-glutamyl-meso-2,6-diaminopimeloyl-D-alanyl-D-alanine synthetase | Ala-Ala + UDP-N-acetylmuramoyl-L-alanyl-D-gamma-glutamyl-meso-2-6-diaminopimelate + ATP ⇌ Phosphate + UDP-N-acetylmuramoyl-L-alanyl-D-glutamyl-6-carboxy-L-lysyl-D-alanyl- D-alanine + ADP + H+ | cytosol | 6.3.2.10, 6.3.2.15 | hmo:HM1_1592 or mmc:Mmcs_4665 or aeb:C6I20_05670 or upv:EJN92_15370 | -
rxn27816_c: (S)-2,3,4,5-tetrahydropyridine-2,6-dicarboxylate:NAD(P)+ oxidoreductase | tetrahydrodipicolinate + NAD ⇌ Dihydrodipicolinate + NADH + H+ | cytosol | 1.3.1.26 | aez:C3E78_11340 | -
rxn27815_c: (S)-2,3,4,5-tetrahydropyridine-2,6-dicarboxylate:NAD(P)+ oxidoreductase | NADP + tetrahydrodipicolinate ⇌ NADPH + H+ + Dihydrodipicolinate | cytosol | 1.3.1.26 | aez:C3E78_11340 | -
rxn03030_c: Acetyl-CoA:L-2,3,4,5-tetrahydrodipicolinate N2-acetyltransferase | H2O + Acetyl-CoA + tetrahydrodipicolinate ⇌ L-2-Acetamido-6-oxopimelate + CoA | cytosol | 2.3.1.89 | lyz:DCE79_03525 | -